A KEGG organism pathway
Organism: Candidatus Bathyarchaeota archaeon BA1 (Prokaryotes > Archaea > Bathyarchaeota > unclassified Bathyarchaeota)
Projected from a reference pathway through KEGG orthologs, so not all of it need apply to this organism.
Only part of this genome's gene assignments is listed here.

## Genes
* psmA_1 (AOA65_1466): Proteasome subunit alpha [K03432; EC 3.4.25.1]
* psmA_2 (AOA65_2277): Proteasome subunit alpha [K03432; EC 3.4.25.1]
* psmB_1 (AOA65_0893): Proteasome subunit beta precursor [K03433; EC 3.4.25.1]
* psmB_2 (AOA65_1421): Proteasome subunit beta precursor [K03433; EC 3.4.25.1]

Name of this pathway: Proteasome - Candidatus Bathyarchaeota archaeon BA1
KEGG pathway barc03050
Class: Genetic Information Processing > Folding, sorting and degradation
